C5-Branched dibasic acid metabolism in Dehalococcoides sp. (strain GT)
Subsystem of Path2Models BMID000000141828, a genome-scale metabolic model of Dehalococcoides sp. (strain GT). It holds 4 reactions and 7 genes.
The model assigns no subsystems; reactions are grouped by the KEGG pathway of their KEGG reaction, so a group may be only a fragment of its pathway. Arrows are two-way because the pipeline did not curate directions.

1. R03898, EC 4.2.1.35
   H2O + citraconate(2-) <=> D-erythro-3-methylmalate(2-)  (intracellular)
   Genes: DehalGT_0707 or DehalGT_0708

2. (2R,3S)-3-methylmalate:NAD+ oxidoreductase, EC 1.1.1.85, 1.1.1.n5
   NADH(2-) + CO(2) + 2-oxobutanoate <=> D-erythro-3-methylmalate(2-) + NAD(+)  (intracellular)
   Genes: DehalGT_0706

3. (R)-2-Methylmalate hydro-lyase, EC 4.2.1.35
   H2O + citraconate(2-) <=> D-citramalate(2-)  (intracellular)
   Genes: DehalGT_0707 or DehalGT_0708

4. pyruvate:pyruvate acetaldehydetransferase (decarboxylating), EC 2.2.1.6, 4.1.3.18
   H(+) + 2 pyruvate <=> CO(2) + 2-acetyllactate  (intracellular)
   Genes: DehalGT_0712 or DehalGT_0713 or MetaCyc_GHAK_734_MONOMER or MetaCyc_GHAK_735_MONOMER